muropeptide degradation in Mycoplasmoides genitalium G37
Subsystem of 243273.25 (emmamglass/ProbioticsAndWomensHealth), a genome-scale metabolic model of Mycoplasmoides genitalium G37. It holds 3 reactions.
The model file names no subsystems; reactions are grouped by the subsystem or pathway that their identifiers have in BiGG, VMH, KEGG or MetaCyc, so a group may be only a fragment of its pathway.

1. RXN0-961
   H2O + L-Ala-D-Glu-meso-A2pm ⇌ meso-2,6-Diaminopimelate + L-alanine-D-glutamate  (cytosol)

2. L-alanyl-gamma-glutamate epimerase, EC 5.1.1.-, 5.1.1.20
   L-alanine-D-glutamate ⇌ L-alanine-L-glutamate  (cytosol)

3. L-alanyl-gamma-L-glutamate peptidase, EC 3.4.13.18
   L-alanine-L-glutamate + H2O ⇌ L-Alanine + L-Glutamate  (cytosol)